A KEGG organism pathway
Organism: Bosea vaviloviae (Prokaryotes > Bacteria > Alphaproteobacteria > Allobosea)
Projected from a reference pathway through KEGG orthologs, so not all of it need apply to this organism.

[Reaction sequence 1]
1) Phthalate => cis-4,5-Dihydroxycyclohexa-1(6),2-diene-1,2-dicarboxylate. Phthalate + Oxygen + NADH + H+ <=> cis-4,5-Dihydroxycyclohexa-1(6),2-diene-1,2-dicarboxylate + NAD+ (R03630, EC 1.14.12.7). Catalysed by phthalate 4,5-dioxygenase: BHK69_01760; phthalate 4,5-dioxygenase reductase component: BHK69_01755.
2) cis-4,5-Dihydroxycyclohexa-1(6),2-diene-1,2-dicarboxylate => 4,5-Dihydroxyphthalate. cis-4,5-Dihydroxycyclohexa-1(6),2-diene-1,2-dicarboxylate + NAD+ <=> 4,5-Dihydroxyphthalate + NADH + H+ (R05275, EC 1.3.1.64). Catalysed by phthalate 4,5-cis-dihydrodiol dehydrogenase: BHK69_01750.
3) 4,5-Dihydroxyphthalate => 3,4-Dihydroxybenzoate. 4,5-Dihydroxyphthalate <=> 3,4-Dihydroxybenzoate + CO2 (R01635, EC 4.1.1.55). Catalysed by 4,5-dihydroxyphthalate decarboxylase: BHK69_01795.

[Reaction sequence 2 (genes listed for only part of it)]
1) Catechol => cis,cis-Muconate. Catechol + Oxygen <=> cis,cis-Muconate (R00817, EC 1.13.11.1). Catalysed by catechol 1,2-dioxygenase: BHK69_05675, BHK69_29785.
2) cis,cis-Muconate <=> (S)-5-Oxo-2,5-dihydrofuran-2-acetate (R06989, EC 5.5.1.1). Catalysed by muconate cycloisomerase: BHK69_07085.
3) (S)-5-Oxo-2,5-dihydrofuran-2-acetate => 2-Oxo-2,3-dihydrofuran-5-acetate. Reaction R06990. No gene is listed for this step.
4) 2-Oxo-2,3-dihydrofuran-5-acetate => 3-Oxoadipate. 2-Oxo-2,3-dihydrofuran-5-acetate + H2O <=> 3-Oxoadipate (R02991, EC 3.1.1.24). Catalysed by 3-oxoadipate enol-lactonase: BHK69_23920.

[Further reactions]
* Catechol => 2-Hydroxymuconate semialdehyde. Catechol + Oxygen <=> 2-Hydroxymuconate semialdehyde (R00816, EC 1.13.11.2). Catalysed by catechol 2,3-dioxygenase: BHK69_05195.
* 2-Hydroxymuconate <=> gamma-Oxalocrotonate (R03966, EC 5.3.2.6). Catalysed by 4-oxalocrotonate tautomerase: BHK69_19320.
* 2-Hydroxy-2,4-pentadienoate => 4-Hydroxy-2-oxopentanoate. 2-Hydroxy-2,4-pentadienoate + H2O <=> 4-Hydroxy-2-oxopentanoate (R02601, EC 4.2.1.80). Catalysed by 2-keto-4-pentenoate hydratase: BHK69_16625, BHK69_29000.
* 4-Methylcatechol => 2-Hydroxy-5-methyl-cis,cis-muconic semialdehyde. 4-Methylcatechol + Oxygen <=> 2-Hydroxy-5-methyl-cis,cis-muconic semialdehyde (R05295, EC 1.13.11.2). Catalysed by catechol 2,3-dioxygenase: BHK69_05195.
* 2-Hydroxy-5-methyl-cis,cis-muconate <=> 2-Oxo-5-methyl-cis-muconate (R05389, EC 5.3.2.6). Catalysed by 4-oxalocrotonate tautomerase: BHK69_19320.
* trans-3-Hydroxycinnamate => trans-2,3-Dihydroxycinnamate. trans-3-Hydroxycinnamate + Oxygen + NADH + H+ <=> trans-2,3-Dihydroxycinnamate + H2O + NAD+ (R06787, EC 1.14.13.127). Catalysed by 3-(3-hydroxy-phenyl)propionate hydroxylase: BHK69_29735.
* 4-Methylcatechol => 3-Methyl-cis,cis-hexadienedioate. 4-Methylcatechol + Oxygen <=> 3-Methyl-cis,cis-hexadienedioate (R05299, EC 1.13.11.1). Catalysed by catechol 1,2-dioxygenase: BHK69_05675, BHK69_29785.
* 3-Methyl-cis,cis-hexadienedioate <=> 3-Methylmuconolactone (R09229, EC 5.5.1.1). Catalysed by muconate cycloisomerase: BHK69_07085.
* 3,4-Dihydroxybenzoate => 3-Carboxy-cis,cis-muconate. 3,4-Dihydroxybenzoate + Oxygen <=> 3-Carboxy-cis,cis-muconate (R01631, EC 1.13.11.3). Catalysed by protocatechuate 3,4-dioxygenase, alpha subunit: BHK69_05945; protocatechuate 3,4-dioxygenase, beta subunit: BHK69_05940.
* 3-Carboxy-cis,cis-muconate => 2-Carboxy-2,5-dihydro-5-oxofuran-2-acetate. 2-Carboxy-2,5-dihydro-5-oxofuran-2-acetate <=> 3-Carboxy-cis,cis-muconate (R03307, EC 5.5.1.2). Catalysed by 3-carboxy-cis,cis-muconate cycloisomerase: BHK69_22555, BHK69_23905.
* 2-Carboxy-2,5-dihydro-5-oxofuran-2-acetate => 2-Oxo-2,3-dihydrofuran-5-acetate. 2-Carboxy-2,5-dihydro-5-oxofuran-2-acetate <=> 2-Oxo-2,3-dihydrofuran-5-acetate + CO2 (R03470, EC 4.1.1.44). Catalysed by 4-carboxymuconolactone decarboxylase: BHK69_15020, BHK69_22880, BHK69_23925.
* 4-Hydroxybenzoate => 3,4-Dihydroxybenzoate. 4-Hydroxybenzoate + Oxygen + NADPH + H+ <=> 3,4-Dihydroxybenzoate + NADP+ + H2O (R01298, EC 1.14.13.2). Catalysed by p-hydroxybenzoate 3-monooxygenase: BHK69_10390, BHK69_29830.
* 2,3-Dihydroxytoluene => 2-Hydroxy-6-keto-2,4-heptadienoate. 2,3-Dihydroxytoluene + Oxygen <=> 2-Hydroxy-6-keto-2,4-heptadienoate (R04089, EC 1.13.11.2). Catalysed by catechol 2,3-dioxygenase: BHK69_05195.
* epsilon-Caprolactone => 6-Hydroxyhexanoic acid. epsilon-Caprolactone + H2O <=> 6-Hydroxyhexanoic acid (R03751, EC 3.1.1.17, 3.1.1.83). Catalysed by gluconolactonase: BHK69_03455, BHK69_13705, BHK69_27350; epsilon-lactone hydrolase: BHK69_04415.
* 3-Vinylcatechol => 2-Hydroxy-6-oxoocta-2,4,7-trienoate. 3-Vinylcatechol + Oxygen <=> 2-Hydroxy-6-oxoocta-2,4,7-trienoate (R05404, EC 1.13.11.2). Catalysed by catechol 2,3-dioxygenase: BHK69_05195.
* 2-Chloromaleylacetate => 2-Maleylacetate. 2-Chloromaleylacetate + NADH <=> 2-Maleylacetate + NAD+ + Cl- (R05355, EC 1.3.1.32). Catalysed by maleylacetate reductase: BHK69_29705.
* (4R,7R)-4-Isopropenyl-7-methyl-2-oxo-oxepanone => (3R)-6-Hydroxy-3-isopropenyl-heptanoate. (4R,7R)-4-Isopropenyl-7-methyl-2-oxo-oxepanone + H2O <=> (3R)-6-Hydroxy-3-isopropenyl-heptanoate (R06390, EC 3.1.1.83). Catalysed by epsilon-lactone hydrolase: BHK69_04415.
* 3-(3-Hydroxyphenyl)propanoic acid => 3-(2,3-Dihydroxyphenyl)propanoate. 3-(3-Hydroxyphenyl)propanoic acid + Oxygen + NADH + H+ <=> 3-(2,3-Dihydroxyphenyl)propanoate + H2O + NAD+ (R06786, EC 1.14.13.127). Catalysed by 3-(3-hydroxy-phenyl)propionate hydroxylase: BHK69_29735.
* 1-Hydroxymethylnaphthalene => 1-Naphthaldehyde. 1-Hydroxymethylnaphthalene + NAD+ <=> 1-Naphthaldehyde + NADH + H+ (R06917, EC 1.1.1.1). Catalysed by S-(hydroxymethyl)glutathione dehydrogenase / alcohol dehydrogenase: BHK69_27830.
* (2-Naphthyl)methanol => 2-Naphthaldehyde. (2-Naphthyl)methanol + NAD+ <=> 2-Naphthaldehyde + NADH + H+ (R06927, EC 1.1.1.1). Catalysed by S-(hydroxymethyl)glutathione dehydrogenase / alcohol dehydrogenase: BHK69_27830.
* 2-Bromomaleylacetate => 2-Maleylacetate. 2-Bromomaleylacetate + NADH + H+ <=> 2-Maleylacetate + NAD+ + Bromide (R07781, EC 1.3.1.32). Catalysed by maleylacetate reductase: BHK69_29705.

Name of this pathway: Degradation of aromatic compounds - Bosea vaviloviae
KEGG pathway bvv01220
Class: Pathway map

[Modules complete in this genome]
* Phthalate degradation, phthalate => protocatechuate (M00623)
